Lactobacillus paracasei strain 275_LPAR (Tjmoutinho/Lactobacillus): Inositol phosphate metabolism
Organism: Lacticaseibacillus paracasei
6 reactions and 6 genes.
The model file names no subsystems; reactions are grouped by the subsystem or pathway that their identifiers have in BiGG, VMH, KEGG or MetaCyc, so a group may be only a fragment of its pathway.

- H2O + Inositol 1-phosphate => Phosphate + L-Inositol in the cytosol. 1D-myo-Inositol 1-phosphate phosphohydrolase (EC 3.1.3.25), encoded by 1597_._27_._peg_._2849.
- ATP + Inositol 1,3,4,6-tetrakisphosphate <=> ADP + Inositol 1,3,4,5,6-pentakisphosphate in the cytosol. ATP:1D-myo-inositol-1,3,4,6-tetrakisphosphate 5-phosphotransferase (EC 2.7.1.140), encoded by 1597_._27_._peg_._1720 or 1597_._27_._peg_._2624.
- H2O + Inositol 4-phosphate => Phosphate + L-Inositol in the cytosol. 1D-myo-Inositol 4-phosphate phosphohydrolase (EC 3.1.3.25), encoded by 1597_._27_._peg_._2849.
- 2-Inosose => H2O + DKDI in the cytosol. 2,4,6/3,5-Pentahydroxycyclohexanone hydro-lyase (EC 4.2.1.44), encoded by 1597_._27_._peg_._1525.
- H2O + DKDI => H+ + 5-Deoxy glucuronic acid in the cytosol. 3D-(3,5/4)-Trihydroxycyclohexane-1,2-dione acylhydrolase (decyclizing) (EC 3.7.1.-, 3.7.1.22), encoded by 1597_._27_._peg_._1522.
- 5-Deoxy glucuronic acid <=> DKH in the cytosol. 5-Deoxy-glucuranate isomerase (EC 5.3.1.-), encoded by 1597_._27_._peg_._1520.

Genes: 1597_._27_._peg_._2849, 1597_._27_._peg_._1720, 1597_._27_._peg_._2624, 1597_._27_._peg_._1520, 1597_._27_._peg_._1525, 1597_._27_._peg_._1522